Pathway: Cobalamin transport and metabolism - Sporosarcina sp. Te-1
KEGG pathway spoo04980
Organism: Sporosarcina sp. Te-1 (Prokaryotes > Bacteria > Bacilli > Sporosarcina)
Genes are placed on KEGG's reference pathway by orthology. The organism may not use every step.
Class: Organismal Systems > Digestive system

## Interactions and regulation (reference wiring, genes placed by orthology)
- Key: -> activation, -| inhibition, => induced expression, =| repressed expression, --- binding, -+- dissociation, ..> indirect effect, -/- lost interaction, ... state change.
- J3U78_18535 [MMAB] -> Cob(II)alamin (binding/association)
- Cobamide coenzyme -> scpA/J3U78_02505 [MUT]
- Cobamide coenzyme --- meaB
- meaB --- scpA/J3U78_02505 [MUT]

## Genes
- J3U78_18535: cob(I)yrinic acid a,c-diamide adenosyltransferase [K00798; EC 2.5.1.17]
- meaB (J3U78_02515): methylmalonyl Co-A mutase-associated GTPase MeaB [K07588; EC 3.6.5.-]
- J3U78_02505: methylmalonyl-CoA mutase [K01847; EC 5.4.99.2]
- scpA (J3U78_02510): methylmalonyl-CoA mutase [K01847; EC 5.4.99.2]
- metH (J3U78_13695): methionine synthase [K00548; EC 2.1.1.13]
